blankName (saracardoso/Metabolic_Models): Pool reactions
Organism: Homo sapiens
25 reactions and 19 genes.

- 1-acylglycerol-VLDL pool + H2O => glycerol + fatty acid-VLDL pool in the cytosol. MAR00010 (EC 3.1.1.23), encoded by MGLL or ABHD12 or ABHD6.
- 0.5 fatty acid-chylomicron pool + 0.5 fatty acid-VLDL pool => fatty acid-uptake pool in the extracellular. MAR00011, no gene assigned. Closed in the default model.
- fatty acid-uptake pool => 0.0001 (10Z)-heptadecenoic acid + 0.0001 (11Z,14Z)-eicosadienoic acid + 0.0001 (11Z,14Z,17Z)-eicosatrienoic acid + 0.0001 (13Z)-eicosenoic acid + 0.0001 (13Z)-octadecenoic acid + 0.0001 (13Z,16Z)-docosadienoic acid + 0.0001 (4Z,7Z,10Z,13Z,16Z)-DPA + 0.0001 (6Z,9Z)-octadecadienoic acid + 0.0001 (6Z,9Z,12Z,15Z,18Z)-TPA + 0.0001 (6Z,9Z,12Z,15Z,18Z,21Z)-THA + 0.0001 (7Z)-octadecenoic acid + 0.0001 (7Z)-tetradecenoic acid + 0.0001 (9E)-tetradecenoic acid + 0.0001 (9Z,12Z,15Z,18Z)-TTA + 0.0001 (9Z,12Z,15Z,18Z,21Z)-TPA + 0.0001 10,13,16,19-docosatetraenoic acid + 0.0001 10,13,16-docosatriynoic acid + 0.0001 12,15,18,21-tetracosatetraenoic acid + 0.0001 13,16,19-docosatrienoic acid + 0.0001 7-palmitoleic acid + 0.0001 8,11-eicosadienoic acid + 0.0001 9-eicosenoic acid + 0.0001 9-heptadecylenic acid + 0.0001 adrenic acid + 0.0082 arachidonate + 0.0001 behenic acid + 0.0001 cerotic acid + 0.0001 cis-cetoleic acid + 0.0001 cis-erucic acid + 0.0001 cis-gondoic acid + 0.0001 cis-vaccenic acid + 0.0041 DHA + 0.002 dihomo-gamma-linolenate + 0.0001 DPA + 0.0001 eicosanoate + 0.0001 elaidate + 0.001 EPA + 0.0001 gamma-linolenate + 0.0001 henicosanoic acid + 0.0001 lauric acid + 0.0001 lignocerate + 0.1535 linoleate + 0.0092 linolenate + 0.0001 margaric acid + 0.0001 mead acid + 0.0338 myristic acid + 0.0001 nervonic acid + 0.0001 nonadecylic acid + 0.3837 oleate + 0.0001 omega-3-arachidonic acid + 0.3015 palmitate + 0.0522 palmitolate + 0.0001 pentadecylic acid + 0.0001 physeteric acid + 0.046 stearate + 0.0001 stearidonic acid + 0.0001 tricosanoic acid + 0.0001 tridecylic acid + 0.0001 ximenic acid in the extracellular. MAR00012, no gene assigned. Closed in the default model.
- HDL => 20 cholesterol + 160 cholesterol-ester pool + HDL remnant in the extracellular. MAR00013 (EC 3.1.1.34), encoded by LPL. Closed in the default model.
- LDL => 680 cholesterol + 1515 cholesterol-ester pool + LDL remnant in the extracellular. MAR00014 (EC 3.1.1.34), encoded by LPL. Closed in the default model.
- 2 bile-PC pool + PC-LD pool + PE-LD pool => phospholipids extracellular pool in the extracellular. MAR00477, no gene assigned. Closed in the default model.
- 4(R)-hydroxy-dodec-(6Z)-enoate + CoA => (2E)-dodecenoyl-CoA + H+ + O2 in the mitochondria. MAR01185, no gene assigned.
- 4(S)-hydroxy-dodec-(6Z)-enoate + CoA => (2E)-dodecenoyl-CoA + H+ + O2 in the mitochondria. MAR01227, no gene assigned.
- HDL remnant => 2 apoA1 + 30 H+ + 90 PC-LD pool + 25 PE-LD pool + 30 PS-LD pool + 75 SM pool in the lysosome. MAR05233, no gene assigned. Closed in the default model.
- 2 apoA1 + 20 cholesterol + 160 cholesterol-ester pool + 30 H+ + 90 PC-LD pool + 25 PE-LD pool + 30 PS-LD pool + 75 SM pool => HDL in the endoplasmic reticulum. MAR05234, no gene assigned. Closed in the default model.
- LDL remnant => 25 2-lysolecithin pool + apoB100 + 110 CDP-diacylglycerol-LD-PI pool + 220 H+ + 425 PC-LD pool + 30 PE-LD pool + 160 SM pool in the lysosome. MAR05238, no gene assigned.
- 25 2-lysolecithin pool + apoB100 + 110 CDP-diacylglycerol-LD-PI pool + 680 cholesterol + 1515 cholesterol-ester pool + 220 H+ + 425 PC-LD pool + 30 PE-LD pool + 160 SM pool => LDL in the endoplasmic reticulum. MAR05239, no gene assigned. Closed in the default model.
- VLDL remnant => 165 2-lysolecithin pool + apoB100 + 7 apoE + 500 cholesterol + 1645 cholesterol-ester pool + H+ + 2165 PC-LD pool + 185 PE-LD pool + PI pool + 755 SM pool in the lysosome. MAR05243, no gene assigned.
- cholesterol-ester pool <=> 0.0004 cholesterol-ester-10,13,16,19-docosa + 0.0004 cholesterol-ester-10,13,16-docosa + 0.0004 cholesterol-ester-10-hepta + 0.0004 cholesterol-ester-11,14,17-eico + 0.0004 cholesterol-ester-11,14-eicosa + 0.0004 cholesterol-ester-11-docose + 0.0004 cholesterol-ester-11-eico + 0.0004 cholesterol-ester-12,15,18,21-tetracosa + 0.0004 cholesterol-ester-13,16,19-doco + 0.0004 cholesterol-ester-13,16-docosa + 0.0004 cholesterol-ester-13-docose + 0.0004 cholesterol-ester-13-eicose + 0.0004 cholesterol-ester-13-octade + 0.0004 cholesterol-ester-15-tetra + 0.0278 cholesterol-ester-4,7,10,13,16,19-doco + 0.0038 cholesterol-ester-4,7,10,13,16-docosa + 0.0116 cholesterol-ester-5,8,11,14,17-eico + 0.0004 cholesterol-ester-5,8,11-eico + 0.0004 cholesterol-ester-5-tetra + 0.0004 cholesterol-ester-6,9,12,15,18,21-tetra + 0.0004 cholesterol-ester-6,9,12,15,18-tetraco + 0.0025 cholesterol-ester-6,9,12,15-octa + 0.0004 cholesterol-ester-6,9-octa + 0.0059 cholesterol-ester-7,10,13,16,19-docosa + 0.0014 cholesterol-ester-7,10,13,16-docosa + 0.0004 cholesterol-ester-7-hexa + 0.0004 cholesterol-ester-7-octade + 0.0004 cholesterol-ester-7-tetrade + 0.0115 cholesterol-ester-8,11,14,17-eico + 0.0004 cholesterol-ester-8,11-eico + 0.0004 cholesterol-ester-9,12,15,18,21-tetra + 0.0004 cholesterol-ester-9,12,15,18-tetraco + 0.0004 cholesterol-ester-9-eicose + 0.0004 cholesterol-ester-9-heptade + 0.0004 cholesterol-ester-9-octa + 0.0004 cholesterol-ester-9-tetrade + 0.1083 cholesterol-ester-arach + 0.025 cholesterol-ester-cis-vac + 0.0215 cholesterol-ester-dihomo-gamma + 0.0004 cholesterol-ester-docosa + 0.0004 cholesterol-ester-eico + 0.0029 cholesterol-ester-gamma-lin + 0.0004 cholesterol-ester-heneico + 0.0004 cholesterol-ester-hepta + 0.0004 cholesterol-ester-hexacosa + 0.0004 cholesterol-ester-hexecose + 0.0004 cholesterol-ester-laur + 0.1915 cholesterol-ester-lin + 0.0084 cholesterol-ester-linolen + 0.0133 cholesterol-ester-myrist + 0.0004 cholesterol-ester-nanode + 0.1545 cholesterol-ester-ol + 0.222 cholesterol-ester-palm + 0.0219 cholesterol-ester-palmn + 0.0004 cholesterol-ester-penta + 0.1498 cholesterol-ester-stea + 0.0004 cholesterol-ester-tetraco + 0.0004 cholesterol-ester-trico + 0.0004 cholesterol-ester-tridec in the lysosome. cholesterol-ester pool formation and breakdown, no gene assigned.
- 165 2-lysolecithin pool + apoB100 + 7 apoE + 500 cholesterol + 1645 cholesterol-ester pool + H+ + 2165 PC-LD pool + 185 PE-LD pool + PI pool + 755 SM pool + 10385 TAG-VLDL pool => VLDL in the endoplasmic reticulum. MAR05244, no gene assigned. Closed in the default model.
- chylomicron remnant => 2-lysolecithin pool + apoB48 + apoE + 2 cholesterol + 3 cholesterol-ester pool + 2 H+ + PC-LD pool + PE-LD pool + PI pool + PS-LD pool + SM pool + 90 TAG-chylomicron pool in the lysosome. MAR05247, no gene assigned.
- TAG-extraction => 0.5 TAG-chylomicron pool + 0.5 TAG-VLDL pool in the extracellular. MAR09022, no gene assigned.
- 1-acylglycerol-3P pool <=> 0.0004 1-acylglycerol-3P-10,13,16,19-doco + 0.0004 1-acylglycerol-3P-10,13,16-docosa + 0.0004 1-acylglycerol-3P-10-heptade + 0.0004 1-acylglycerol-3P-11,14,17-eico + 0.0004 1-acylglycerol-3P-11,14-eicosa + 0.0004 1-acylglycerol-3P-11-docose + 0.0004 1-acylglycerol-3P-11-eico + 0.0004 1-acylglycerol-3P-12,15,18,21-tetra + 0.0004 1-acylglycerol-3P-13,16,19-doco + 0.0004 1-acylglycerol-3P-13,16-docosa + 0.0004 1-acylglycerol-3P-13-docose + 0.0004 1-acylglycerol-3P-13-eicose + 0.0004 1-acylglycerol-3P-13-octade + 0.0004 1-acylglycerol-3P-15-tetra + 0.0278 1-acylglycerol-3P-4,7,10,13,16,19-doco + 0.0038 1-acylglycerol-3P-4,7,10,13,16-docosa + 0.0116 1-acylglycerol-3P-5,8,11,14,17-eico + 0.0004 1-acylglycerol-3P-5,8,11-eico + 0.0004 1-acylglycerol-3P-5-tetrade + 0.0004 1-acylglycerol-3P-6,9,12,15,18,21-tetra + 0.0004 1-acylglycerol-3P-6,9,12,15,18-tetraco + 0.0025 1-acylglycerol-3P-6,9,12,15-octa + 0.0004 1-acylglycerol-3P-6,9-octa + 0.0059 1-acylglycerol-3P-7,10,13,16,19-docosa + 0.0014 1-acylglycerol-3P-7,10,13,16-docosa + 0.0004 1-acylglycerol-3P-7-hexade + 0.0004 1-acylglycerol-3P-7-octade + 0.0004 1-acylglycerol-3P-7-tetrade + 0.0115 1-acylglycerol-3P-8,11,14,17-eico + 0.0004 1-acylglycerol-3P-8,11-eico + 0.0004 1-acylglycerol-3P-9,12,15,18,21-tetra + 0.0004 1-acylglycerol-3P-9,12,15,18-tetraco + 0.0004 1-acylglycerol-3P-9-eicose + 0.0004 1-acylglycerol-3P-9-heptade + 0.0004 1-acylglycerol-3P-9-octade + 0.0004 1-acylglycerol-3P-9-tetrade + 0.1083 1-acylglycerol-3P-arach + 0.025 1-acylglycerol-3P-cis-vac + 0.0215 1-acylglycerol-3P-dihomo-gamma + 0.0004 1-acylglycerol-3P-docosa + 0.0004 1-acylglycerol-3P-eico + 0.0029 1-acylglycerol-3P-gamma-lin + 0.0004 1-acylglycerol-3P-heneico + 0.0004 1-acylglycerol-3P-heptade + 0.0004 1-acylglycerol-3P-hexacosa + 0.0004 1-acylglycerol-3P-hexecose + 0.0004 1-acylglycerol-3P-laur + 0.1915 1-acylglycerol-3P-lin + 0.0084 1-acylglycerol-3P-linolen + 0.0133 1-acylglycerol-3P-myrist + 0.0004 1-acylglycerol-3P-nanode + 0.1545 1-acylglycerol-3P-ol + 0.222 1-acylglycerol-3P-palm + 0.0219 1-acylglycerol-3P-palmn + 0.0004 1-acylglycerol-3P-pentade + 0.1498 1-acylglycerol-3P-stea + 0.0004 1-acylglycerol-3P-tetraco + 0.0004 1-acylglycerol-3P-trico + 0.0004 1-acylglycerol-3P-tridec in the cytosol. 1-acylglycerol-3-phosphate pool formation and breakdown, no gene assigned.
- 0.0001 1-acylglycerol-3P-10,13,16,19-doco + 0.0001 1-acylglycerol-3P-10,13,16-docosa + 0.0001 1-acylglycerol-3P-10-heptade + 0.0001 1-acylglycerol-3P-11,14,17-eico + 0.0001 1-acylglycerol-3P-11,14-eicosa + 0.0001 1-acylglycerol-3P-11-docose + 0.0001 1-acylglycerol-3P-11-eico + 0.0001 1-acylglycerol-3P-12,15,18,21-tetra + 0.0001 1-acylglycerol-3P-13,16,19-doco + 0.0001 1-acylglycerol-3P-13,16-docosa + 0.0001 1-acylglycerol-3P-13-docose + 0.0001 1-acylglycerol-3P-13-eicose + 0.0001 1-acylglycerol-3P-13-octade + 0.0001 1-acylglycerol-3P-15-tetra + 0.0081 1-acylglycerol-3P-4,7,10,13,16,19-doco + 0.0016 1-acylglycerol-3P-4,7,10,13,16-docosa + 0.0003 1-acylglycerol-3P-5,8,11,14,17-eico + 0.0001 1-acylglycerol-3P-5,8,11-eico + 0.0001 1-acylglycerol-3P-5-tetrade + 0.0001 1-acylglycerol-3P-6,9,12,15,18,21-tetra + 0.0001 1-acylglycerol-3P-6,9,12,15,18-tetraco + 0.0025 1-acylglycerol-3P-6,9,12,15-octa + 0.0001 1-acylglycerol-3P-6,9-octa + 0.0018 1-acylglycerol-3P-7,10,13,16,19-docosa + 0.0032 1-acylglycerol-3P-7,10,13,16-docosa + 0.0229 1-acylglycerol-3P-7-hexade + 0.0001 1-acylglycerol-3P-7-octade + 0.0001 1-acylglycerol-3P-7-tetrade + 0.0001 1-acylglycerol-3P-8,11,14,17-eico + 0.0001 1-acylglycerol-3P-8,11-eico + 0.0001 1-acylglycerol-3P-9,12,15,18,21-tetra + 0.0001 1-acylglycerol-3P-9,12,15,18-tetraco + 0.0001 1-acylglycerol-3P-9-eicose + 0.0001 1-acylglycerol-3P-9-heptade + 0.0001 1-acylglycerol-3P-9-octade + 0.0001 1-acylglycerol-3P-9-tetrade + 0.0521 1-acylglycerol-3P-arach + 0.0217 1-acylglycerol-3P-cis-vac + 0.0023 1-acylglycerol-3P-dihomo-gamma + 0.0001 1-acylglycerol-3P-docosa + 0.0001 1-acylglycerol-3P-eico + 0.003 1-acylglycerol-3P-gamma-lin + 0.0001 1-acylglycerol-3P-heneico + 0.0001 1-acylglycerol-3P-heptade + 0.0001 1-acylglycerol-3P-hexacosa + 0.0001 1-acylglycerol-3P-hexecose + 0.0001 1-acylglycerol-3P-laur + 0.281 1-acylglycerol-3P-lin + 0.0119 1-acylglycerol-3P-linolen + 0.0024 1-acylglycerol-3P-myrist + 0.0001 1-acylglycerol-3P-nanode + 0.4226 1-acylglycerol-3P-ol + 0.12 1-acylglycerol-3P-palm + 0.0001 1-acylglycerol-3P-palmn + 0.0001 1-acylglycerol-3P-pentade + 0.0384 1-acylglycerol-3P-stea + 0.0001 1-acylglycerol-3P-tetraco + 0.0001 1-acylglycerol-3P-trico + 0.0001 1-acylglycerol-3P-tridec => 1-acylglycerol-3P-bile-PC pool in the cytosol. MAR00561, no gene assigned. PMID 3111757.
- acyl-CoA pool => 0.0004 (10Z)-heptadecenoyl-CoA + 0.0004 (11Z)-docosenoyl-CoA + 0.0004 (11Z)-eicosenoyl-CoA + 0.0004 (11Z,14Z)-eicosadienoyl-CoA + 0.0004 (11Z,14Z,17Z)-eicosatrienoyl-CoA + 0.0004 (13Z)-docosenoyl-CoA + 0.0004 (13Z)-eicosenoyl-CoA + 0.0004 (13Z)-octadecenoyl-CoA + 0.0004 (13Z,16Z)-docosadienoyl-CoA + 0.0004 (15Z)-tetracosenoyl-CoA + 0.0038 (4Z,7Z,10Z,13Z,16Z)-docosapentaenoyl-CoA + 0.0278 (4Z,7Z,10Z,13Z,16Z,19Z)-docosahexaenoyl-CoA + 0.0004 (5Z,8Z,11Z)-eicosatrienoyl-CoA + 0.0116 (5Z,8Z,11Z,14Z,17Z)-eicosapentaenoyl-CoA + 0.0004 (6Z,9Z)-octadecadienoyl-CoA + 0.0025 (6Z,9Z,12Z,15Z)-octadecatetraenoyl-CoA + 0.0004 (6Z,9Z,12Z,15Z,18Z)-tetracosapentaenoyl-CoA + 0.0004 (6Z,9Z,12Z,15Z,18Z,21Z)-tetracosahexaenoyl-CoA + 0.0004 (7Z)-octadecenoyl-CoA + 0.0004 (7Z)-tetradecenoyl-CoA + 0.0014 (7Z,10Z,13Z,16Z)-docosatetraenoyl-CoA + 0.0059 (7Z,10Z,13Z,16Z,19Z)-docosapentaenoyl-CoA + 0.0004 (8Z,11Z)-eicosadienoyl-CoA + 0.0115 (8Z,11Z,14Z,17Z)-eicosatetraenoyl-CoA + 0.0004 (9E)-octadecenoyl-CoA + 0.0004 (9E)-tetradecenoyl-CoA + 0.0004 (9Z,12Z,15Z,18Z)-tetracosatetraenoyl-CoA + 0.0004 (9Z,12Z,15Z,18Z,21Z)-tetracosapentaenoyl-CoA + 0.0004 10,13,16,19-docosatetraenoyl-CoA + 0.0004 10,13,16-docosatrienoyl-CoA + 0.0004 12,15,18,21-tetracosatetraenoyl-CoA + 0.0004 13,16,19-docosatrienoyl-CoA + 0.0004 5-tetradecenoyl-CoA + 0.0004 7-hexadecenoyl-CoA + 0.0004 9-eicosenoyl-CoA + 0.0004 9-heptadecenoyl-CoA + 0.1083 arachidonyl-CoA + 0.025 cis-vaccenoyl-CoA + 0.0215 dihomo-gamma-linolenoyl-CoA + 0.0004 docosanoyl-CoA + 0.0004 eicosanoyl-CoA + 0.0029 gamma-linolenoyl-CoA + 0.0004 heneicosanoyl-CoA + 0.0004 heptadecanoyl-CoA + 0.0004 hexacosanoyl-CoA + 0.0004 hexacosenoyl-CoA + 0.0004 lauroyl-CoA + 0.0084 linolenoyl-CoA + 0.1915 linoleoyl-CoA + 0.0133 myristoyl-CoA + 0.0004 nonadecanoyl-CoA + 0.1545 oleoyl-CoA + 0.0219 palmitoleoyl-CoA + 0.222 palmitoyl-CoA + 0.0004 pentadecanoyl-CoA + 0.1498 stearoyl-CoA + 0.0004 tetracosanoyl-CoA + 0.0004 tricosanoyl-CoA + 0.0004 tridecanoyl-CoA in the cytosol. acyl-CoA pool formation and breakdown, no gene assigned. Closed in the default model.
- 0.0001 (10Z)-heptadecenoyl-CoA + 0.0001 (11Z)-docosenoyl-CoA + 0.0001 (11Z)-eicosenoyl-CoA + 0.0001 (11Z,14Z)-eicosadienoyl-CoA + 0.0001 (11Z,14Z,17Z)-eicosatrienoyl-CoA + 0.0001 (13Z)-docosenoyl-CoA + 0.0001 (13Z)-eicosenoyl-CoA + 0.0001 (13Z)-octadecenoyl-CoA + 0.0001 (13Z,16Z)-docosadienoyl-CoA + 0.0001 (15Z)-tetracosenoyl-CoA + 0.0016 (4Z,7Z,10Z,13Z,16Z)-docosapentaenoyl-CoA + 0.0081 (4Z,7Z,10Z,13Z,16Z,19Z)-docosahexaenoyl-CoA + 0.0001 (5Z,8Z,11Z)-eicosatrienoyl-CoA + 0.0003 (5Z,8Z,11Z,14Z,17Z)-eicosapentaenoyl-CoA + 0.0001 (6Z,9Z)-octadecadienoyl-CoA + 0.0025 (6Z,9Z,12Z,15Z)-octadecatetraenoyl-CoA + 0.0001 (6Z,9Z,12Z,15Z,18Z)-tetracosapentaenoyl-CoA + 0.0001 (6Z,9Z,12Z,15Z,18Z,21Z)-tetracosahexaenoyl-CoA + 0.0001 (7Z)-octadecenoyl-CoA + 0.0001 (7Z)-tetradecenoyl-CoA + 0.0032 (7Z,10Z,13Z,16Z)-docosatetraenoyl-CoA + 0.0018 (7Z,10Z,13Z,16Z,19Z)-docosapentaenoyl-CoA + 0.0001 (8Z,11Z)-eicosadienoyl-CoA + 0.0001 (8Z,11Z,14Z,17Z)-eicosatetraenoyl-CoA + 0.0001 (9E)-octadecenoyl-CoA + 0.0001 (9E)-tetradecenoyl-CoA + 0.0001 (9Z,12Z,15Z,18Z)-tetracosatetraenoyl-CoA + 0.0001 (9Z,12Z,15Z,18Z,21Z)-tetracosapentaenoyl-CoA + 0.0001 10,13,16,19-docosatetraenoyl-CoA + 0.0001 10,13,16-docosatrienoyl-CoA + 0.0001 12,15,18,21-tetracosatetraenoyl-CoA + 0.0001 13,16,19-docosatrienoyl-CoA + 0.0001 5-tetradecenoyl-CoA + 0.0229 7-hexadecenoyl-CoA + 0.0001 9-eicosenoyl-CoA + 0.0001 9-heptadecenoyl-CoA + 0.0521 arachidonyl-CoA + 0.0217 cis-vaccenoyl-CoA + 0.0023 dihomo-gamma-linolenoyl-CoA + 0.0001 docosanoyl-CoA + 0.0001 eicosanoyl-CoA + 0.003 gamma-linolenoyl-CoA + 0.0001 heneicosanoyl-CoA + 0.0001 heptadecanoyl-CoA + 0.0001 hexacosanoyl-CoA + 0.0001 hexacosenoyl-CoA + 0.0001 lauroyl-CoA + 0.0119 linolenoyl-CoA + 0.281 linoleoyl-CoA + 0.0024 myristoyl-CoA + 0.0001 nonadecanoyl-CoA + 0.4226 oleoyl-CoA + 0.0001 palmitoleoyl-CoA + 0.12 palmitoyl-CoA + 0.0001 pentadecanoyl-CoA + 0.0384 stearoyl-CoA + 0.0001 tetracosanoyl-CoA + 0.0001 tricosanoyl-CoA + 0.0001 tridecanoyl-CoA => acyl-CoA-bile-PC pool in the cytosol. MAR00553, no gene assigned. PMID 3111757.
- cholesterol-ester pool <=> 0.0004 cholesterol-ester-10,13,16,19-docosa + 0.0004 cholesterol-ester-10,13,16-docosa + 0.0004 cholesterol-ester-10-hepta + 0.0004 cholesterol-ester-11,14,17-eico + 0.0004 cholesterol-ester-11,14-eicosa + 0.0004 cholesterol-ester-11-docose + 0.0004 cholesterol-ester-11-eico + 0.0004 cholesterol-ester-12,15,18,21-tetracosa + 0.0004 cholesterol-ester-13,16,19-doco + 0.0004 cholesterol-ester-13,16-docosa + 0.0004 cholesterol-ester-13-docose + 0.0004 cholesterol-ester-13-eicose + 0.0004 cholesterol-ester-13-octade + 0.0004 cholesterol-ester-15-tetra + 0.0278 cholesterol-ester-4,7,10,13,16,19-doco + 0.0038 cholesterol-ester-4,7,10,13,16-docosa + 0.0116 cholesterol-ester-5,8,11,14,17-eico + 0.0004 cholesterol-ester-5,8,11-eico + 0.0004 cholesterol-ester-5-tetra + 0.0004 cholesterol-ester-6,9,12,15,18,21-tetra + 0.0004 cholesterol-ester-6,9,12,15,18-tetraco + 0.0025 cholesterol-ester-6,9,12,15-octa + 0.0004 cholesterol-ester-6,9-octa + 0.0059 cholesterol-ester-7,10,13,16,19-docosa + 0.0014 cholesterol-ester-7,10,13,16-docosa + 0.0004 cholesterol-ester-7-hexa + 0.0004 cholesterol-ester-7-octade + 0.0004 cholesterol-ester-7-tetrade + 0.0115 cholesterol-ester-8,11,14,17-eico + 0.0004 cholesterol-ester-8,11-eico + 0.0004 cholesterol-ester-9,12,15,18,21-tetra + 0.0004 cholesterol-ester-9,12,15,18-tetraco + 0.0004 cholesterol-ester-9-eicose + 0.0004 cholesterol-ester-9-heptade + 0.0004 cholesterol-ester-9-octa + 0.0004 cholesterol-ester-9-tetrade + 0.1083 cholesterol-ester-arach + 0.025 cholesterol-ester-cis-vac + 0.0215 cholesterol-ester-dihomo-gamma + 0.0004 cholesterol-ester-docosa + 0.0004 cholesterol-ester-eico + 0.0029 cholesterol-ester-gamma-lin + 0.0004 cholesterol-ester-heneico + 0.0004 cholesterol-ester-hepta + 0.0004 cholesterol-ester-hexacosa + 0.0004 cholesterol-ester-hexecose + 0.0004 cholesterol-ester-laur + 0.1915 cholesterol-ester-lin + 0.0084 cholesterol-ester-linolen + 0.0133 cholesterol-ester-myrist + 0.0004 cholesterol-ester-nanode + 0.1545 cholesterol-ester-ol + 0.222 cholesterol-ester-palm + 0.0219 cholesterol-ester-palmn + 0.0004 cholesterol-ester-penta + 0.1498 cholesterol-ester-stea + 0.0004 cholesterol-ester-tetraco + 0.0004 cholesterol-ester-trico + 0.0004 cholesterol-ester-tridec in the endoplasmic reticulum. cholesterol-ester pool formation and breakdown, no gene assigned.
- 0.19 1,2-diacylglycerol-LD-TAG pool + 0.0014 1-acyl-PE pool + 0.0024 1-radyl-2-acyl-sn-glycero-3-phosphocholine + 0.0006 2-lysolecithin pool + 0.005 cholesterol + 0.34 cholesterol-ester pool + 0.0008 O-1-alk-1-enyl-2-acyl-sn-glycero-3-phosphoethanolamine + 0.0092 PC-LD pool + 0.0034 PE-LD pool + 0.0016 PI pool + 0.0002 PS-LD pool + 0.0004 SM pool + 0.44 TAG-LD pool + 0.005 fatty acid pool => lipid droplet in the cytosol. MAR00031, encoded by PLIN3 or FITM1 or PLIN2 or PLIN1 or PLIN4 or BSCL2 or CIDEA or FITM2.
- lipid droplet => 0.19 1,2-diacylglycerol-LD-TAG pool + 0.0014 1-acyl-PE pool + 0.0024 1-radyl-2-acyl-sn-glycero-3-phosphocholine + 0.0006 2-lysolecithin pool + 0.005 cholesterol + 0.34 cholesterol-ester pool + 0.0008 O-1-alk-1-enyl-2-acyl-sn-glycero-3-phosphoethanolamine + 0.0092 PC-LD pool + 0.0034 PE-LD pool + 0.0016 PI pool + 0.0002 PS-LD pool + 0.0004 SM pool + 0.44 TAG-LD pool + 0.005 fatty acid pool in the cytosol. MAR00032, encoded by PRKACA or PRKACB or PRKACG or FABP4 or PPP1CA or PPP1CC or PPP1CB.
- fatty acid pool <=> 0.0004 (10Z)-heptadecenoic acid + 0.0004 (11Z,14Z)-eicosadienoic acid + 0.0004 (11Z,14Z,17Z)-eicosatrienoic acid + 0.0004 (13Z)-eicosenoic acid + 0.0004 (13Z)-octadecenoic acid + 0.0004 (13Z,16Z)-docosadienoic acid + 0.0038 (4Z,7Z,10Z,13Z,16Z)-DPA + 0.0004 (6Z,9Z)-octadecadienoic acid + 0.0004 (6Z,9Z,12Z,15Z,18Z)-TPA + 0.0004 (6Z,9Z,12Z,15Z,18Z,21Z)-THA + 0.0004 (7Z)-octadecenoic acid + 0.0004 (7Z)-tetradecenoic acid + 0.0004 (9E)-tetradecenoic acid + 0.0004 (9Z,12Z,15Z,18Z)-TTA + 0.0004 (9Z,12Z,15Z,18Z,21Z)-TPA + 0.0004 10,13,16,19-docosatetraenoic acid + 0.0004 10,13,16-docosatriynoic acid + 0.0004 12,15,18,21-tetracosatetraenoic acid + 0.0004 13,16,19-docosatrienoic acid + 0.0004 7-palmitoleic acid + 0.0004 8,11-eicosadienoic acid + 0.0004 9-eicosenoic acid + 0.0004 9-heptadecylenic acid + 0.0014 adrenic acid + 0.1083 arachidonate + 0.0004 behenic acid + 0.0004 cerotic acid + 0.0004 cis-cetoleic acid + 0.0004 cis-erucic acid + 0.0004 cis-gondoic acid + 0.025 cis-vaccenic acid + 0.0278 DHA + 0.0215 dihomo-gamma-linolenate + 0.0059 DPA + 0.0004 eicosanoate + 0.0004 elaidate + 0.0116 EPA + 0.0029 gamma-linolenate + 0.0004 henicosanoic acid + 0.0004 lauric acid + 0.0004 lignocerate + 0.1915 linoleate + 0.0084 linolenate + 0.0004 margaric acid + 0.0004 mead acid + 0.0133 myristic acid + 0.0004 nervonic acid + 0.0004 nonadecylic acid + 0.1545 oleate + 0.0115 omega-3-arachidonic acid + 0.222 palmitate + 0.0219 palmitolate + 0.0004 pentadecylic acid + 0.0004 physeteric acid + 0.1498 stearate + 0.0025 stearidonic acid + 0.0004 tricosanoic acid + 0.0004 tridecylic acid + 0.0004 ximenic acid in the cytosol. Fatty acid pool formation and breakdown, no gene assigned.

Genes: MGLL, ABHD12, ABHD6, LPL, PLIN3, FITM1, PLIN2, PLIN1, PLIN4, BSCL2, CIDEA, FITM2, PRKACA, PRKACB, PRKACG, FABP4, PPP1CA, PPP1CC, PPP1CB